Pelethosoma_merdigallinarum_corn_gapFilled_adapted (ParkinsonLab/Chicken_microbiome): adenosine nucleotides degradation II
Organism: an organism or community that the file does not name
11 reactions and 2 genes.
The model file names no subsystems; reactions are grouped by the subsystem or pathway that their identifiers have in BiGG, VMH, KEGG or MetaCyc, so a group may be only a fragment of its pathway.

1. Adenosine:phosphate alpha-D-ribosyltransferase (rxn01138_c0), EC 2.4.2.1
   Phosphate + Adenosine ⇌ Ribose 1-phosphate + Adenine  (cytosol)
   Genes: k141_257_9770_9075

2. Deoxyadenosine:orthophosphate ribosyltransferase (rxn01859_c0), EC 2.4.2.1
   Phosphate + Deoxyadenosine ⇌ Adenine + deoxyribose-1-phosphate  (cytosol)
   Genes: k141_257_9770_9075

3. Deoxyguanosine:orthophosphate ribosyltransferase (rxn01446_c0), EC 2.4.2.2, 2.4.2.4
   Phosphate + Deoxyguanosine ⇌ deoxyribose-1-phosphate + Guanine  (cytosol)
   Genes: k141_257_9770_9075 or k141_383_5959_4775

4. guanosine:phosphate alpha-D-ribosyltransferase (rxn01548_c0), EC 2.4.2.1
   Phosphate + Guanosine ⇌ Ribose 1-phosphate + Guanine  (cytosol)
   Genes: k141_257_9770_9075

5. inosine:phosphate alpha-D-ribosyltransferase (rxn01358_c0), EC 2.4.2.1
   Phosphate + Inosine ⇌ Ribose 1-phosphate + HYXN  (cytosol)
   Genes: k141_257_9770_9075

6. Deoxyinosine:orthophosphate ribosyltransferase (rxn01985_c0), EC 2.4.2.2, 2.4.2.4
   Phosphate + Deoxyinosine ⇌ deoxyribose-1-phosphate + HYXN  (cytosol)
   Genes: k141_257_9770_9075 or k141_383_5959_4775

7. deoxyuridine:orthophosphate 2-deoxy-D-ribosyltransferase (rxn01799_c0), EC 2.4.2.2, 2.4.2.4
   Phosphate + Deoxyuridine ⇌ Uracil + deoxyribose-1-phosphate  (cytosol)
   Genes: k141_257_9770_9075 or k141_383_5959_4775

8. purine-nucleoside:phosphate ribosyltransferase (rxn01684_c0), EC 2.4.2.1
   Phosphate + Nebularine ⇌ Ribose 1-phosphate + Purine  (cytosol)
   Genes: k141_257_9770_9075

9. N-Ribosylnicotinamide:orthophosphate ribosyltransferase (rxn01646_c0), EC 2.4.2.1
   Phosphate + N-Ribosylnicotinamide → H+ + Ribose 1-phosphate + Nicotinamide  (cytosol)
   Genes: k141_257_9770_9075

10. Nicotinate D-ribonucleoside:orthophosphate ribosyltransferase (rxn01647_c0), EC 2.4.2.1
   Phosphate + Nicotinate D-ribonucleoside → H+ + Ribose 1-phosphate + Niacin  (cytosol)
   Genes: k141_257_9770_9075

11. Xanthosine:orthophosphate ribosyltransferase (rxn01649_c0), EC 2.4.2.1
   Phosphate + Xanthosine → Ribose 1-phosphate + XAN  (cytosol)
   Genes: k141_257_9770_9075

Genes: k141_257_9770_9075, k141_383_5959_4775